Valine, leucine and isoleucine biosynthesis in Fusobacterium mortiferum
Subsystem of Fusobacterium_mortiferum (ChildrenGutMicrobialGEMs), a genome-scale metabolic model of Fusobacterium mortiferum. It holds 7 reactions.

1. 2 3 Dihydroxy 3 methylpentanoate hydro lyase, EC 4.2.1.9
   2,3-Dihydroxy-3-methylvalerate -> H2O + 3MOP  (cytosol)

2. 2 3 Dihydroxy 3 methylpentanoate NADP oxidoreductase, EC 1.1.1.86
   NADP + 2,3-Dihydroxy-3-methylvalerate <-> H+ + NADPH + (R)-3-Hydroxy-3-methyl-2-oxopentanoate  (cytosol)

3. (S)-2-Aceto-2-hydroxybutanoate:NADP+ oxidoreductase (isomerizing), EC 1.1.1.86
   2-Aceto-2-hydroxybutanoate <-> (R)-3-Hydroxy-3-methyl-2-oxopentanoate  (cytosol)

4. 2-Isopropylmalate hydro-lyase, EC 4.2.1.33
   2-Isopropylmalate <-> H2O + 2-Isopropylmaleate  (cytosol)

5. 3-Isopropylmalate hydro-lyase, EC 4.2.1.33
   3-Isopropylmalate <-> H2O + 2-Isopropylmaleate  (cytosol)

6. 2 3 Dihydroxy 3 methylbutanoate NADP oxidoreductase, EC 1.1.1.86
   NADP + 2,3-Dihydroxy-isovalerate <-> H+ + NADPH + 2-Oxo-3-hydroxyisovalerate  (cytosol)

7. 2-Oxo-4-methyl-3-carboxypentanoate decarboxylation
   H+ + 2-isopropyl-3-oxosuccinate -> CO2 + 4MOP  (cytosol)
   Genes: unknown gene